One subsystem of BF (cumbof/muODE), a genome-scale metabolic model of an organism or community that the file does not name: 11 reactions and 10 genes.

1. 1-(5-phospho-D-ribosyl)-ATP:diphosphate phospho-alpha-D-ribosyl-transferase, EC 2.4.2.17
   ATP + PRPP -> H+ + PPi + Phosphoribosyl-ATP  (cytosol)
   Genes: CR626927_1_2957 or CR626927_1_2959

2. Phosphoribosyl-ATP pyrophosphohydrolase, EC 3.6.1.31
   H2O + Phosphoribosyl-ATP -> 2 H+ + PPi + Phosphoribosyl-AMP  (cytosol)
   Genes: CR626927_1_2820

3. 1-(5-phospho-D-ribosyl)-AMP 1,6-hydrolase, EC 3.5.4.19
   H2O + Phosphoribosyl-AMP <-> phosphoribosylformiminoaicar-phosphate  (cytosol)
   Genes: CR626927_1_2820

4. N-(5'-Phospho-D-ribosylformimino)-5-amino-1- (5''-phospho-D-ribosyl)-4-imidazolecarboxamide ketol-isomerase, EC 5.3.1.16
   H+ + phosphoribosylformiminoaicar-phosphate <-> phosphoribulosylformimino-AICAR-phosphate  (cytosol)
   Genes: CR626927_1_2822

5. Imidazole-glycerol-3-phosphate synthase, EC 4.3.2.10
   2 H+ + L-Glutamate + D-erythro-imidazol-glycerol-phosphate + AICAR <-> L-Glutamine + phosphoribulosylformimino-AICAR-phosphate  (cytosol)
   Genes: CR626927_1_2821 and CR626927_1_2823

6. L-Histidinol-phosphate phosphohydrolase, EC 3.1.3.15
   H2O + L-histidinol-phosphate -> Phosphate + L-Histidinol  (cytosol)
   Genes: CR626927_1_1500 or CR626927_1_2956 or CR626927_1_839

7. L-Histidinol:NAD+ oxidoreductase, EC 1.1.1.23
   H2O + 2 NAD + L-Histidinol -> 3 H+ + 2 NADH + L-Histidine  (cytosol)
   Genes: CR626927_1_2958

8. L-Histidinol:NAD+ oxidoreductase, EC 1.1.1.23
   NAD + L-Histidinol <-> H+ + NADH + L-Histidinal  (cytosol)
   Genes: CR626927_1_2958

9. L-Histidinal:NAD+ oxidoreductase, EC 1.1.1.23
   H2O + NAD + L-Histidinal -> 2 H+ + NADH + L-Histidine  (cytosol)
   Genes: CR626927_1_2958

10. 5-Amino-2-oxopentanoate:2-oxoglutarate aminotransferase, EC 2.6.1.9
   2-Oxoglutarate + L-histidinol-phosphate <-> L-Glutamate + imidazole acetol-phosphate  (cytosol)
   Genes: CR626927_1_2957

11. D-erythro-1-(Imidazol-4-yl)glycerol 3-phosphate hydro-lyase, EC 4.2.1.19
   D-erythro-imidazol-glycerol-phosphate -> H2O + imidazole acetol-phosphate  (cytosol)
   Genes: CR626927_1_2956

Genes: CR626927_1_2957, CR626927_1_2959, CR626927_1_2958, CR626927_1_1500, CR626927_1_2956, CR626927_1_839, CR626927_1_2820, CR626927_1_2821, CR626927_1_2823, CR626927_1_2822

Subsystem: L-histidine biosynthesis